AGORA2 Staphylococcus aureus M0953: Phenylalanine metabolism
Organism: Staphylococcus aureus M0953
11 reactions and 11 genes.

reaction | equation | compartment | EC | gene rule | PMID
DDPA: 3-deoxy-D-arabino-heptulosonate 7-phosphate synthetase | D-Erythrose 4-phosphate + H2O + Phosphoenolpyruvate => 2-Dehydro-3-deoxy-D-arabino-heptonate 7-phosphate + phosphate | cytosol | 4.1.2.15 | unknown gene and U3U_RS10235 and unknown gene | -
DHQS: 3-dehydroquinate synthase | 2-Dehydro-3-deoxy-D-arabino-heptonate 7-phosphate => 3-Dehydroquinate + phosphate | cytosol | 4.2.3.4 | U3U_RS08920 | -
DHQTi: 3-dehydroquinate dehydratase, irreversible | 3-Dehydroquinate => 3-Dehydroshikimate + H2O | cytosol | 4.2.1.10 | U3U_RS05695 | -
SHK3Dr: shikimate dehydrogenase | 3-Dehydroshikimate + H+ + NADPH <=> NADP+ + Shikimate | cytosol | 1.1.1.25 | U3U_RS09555 | -
SHKK: shikimate kinase | ATP + Shikimate => ADP + H+ + Shikimate 5-phosphate | cytosol | 2.7.1.71 | 1158704.3.1046_1.peg | -
PSCVT: 3-phosphoshikimate 1-carboxyvinyltransferase | Phosphoenolpyruvate + Shikimate 5-phosphate <=> 5-O-(1-Carboxyvinyl)-3-phosphoshikimate + phosphate | cytosol | 2.5.1.19 | 1158704.3.970_6.peg | -
CHORS: chorismate synthase | 5-O-(1-Carboxyvinyl)-3-phosphoshikimate => chorismate + phosphate | cytosol | 4.2.3.5 | 1158704.3.972.peg | -
CHORM: chorismate mutase | chorismate => Prephenate | cytosol | 5.4.99.5 | 1158704.3.1241_10.peg | -
LARGNAT: L-arogenate:2-oxoglutarate aminotransferase | L-Arogenate + Oxaloacetate <=> L-aspartate + Prephenate | cytosol | 2.6.1.57 | 1158704.3.1439_21.peg or 1158704.3.243_17.peg | -
PPNDH: prephenate dehydratase | H+ + Prephenate => CO2 + H2O + keto-phenylpyruvate | cytosol | 4.2.1.51 | 1158704.3.1418_13.peg | -
PHETA1: Phenylalanine Transaminase | 2-Oxoglutarate + L-phenylalanine <=> L-glutamate + keto-phenylpyruvate | cytosol | 2.6.1.1, 2.6.1.42, 2.6.1.5, 2.6.1.57, 2.6.1.58, 2.6.1.9 | 1158704.3.1439_21.peg or 1158704.3.243_17.peg | -